De Novo Purine Biosynthesis in Brucella melitensis
Subsystem of Brucella_melitensis_16M_SEED_model (yw595/SEED), a genome-scale metabolic model of Brucella melitensis. It holds 11 reactions and 13 genes.

1. ATP:D-ribose-5-phosphate pyrophosphotransferase (rxn00770), EC 2.7.6.1
   ATP + ribose-5-phosphate <=> AMP + PRPP  (cytosol)
   Genes: peg.482

2. 5-Phosphoribosylamine:pyrophosphate phosphoribosyltransferase (rxn00790), EC 2.4.2.14
   H2O + L-Glutamine + PRPP => PPi + L-Glutamate + 5-Phosphoribosylamine  (cytosol)
   Genes: peg.1487

3. 5-Phospho-D-ribosylamine:glycine ligase (ADP-forming) (rxn02895), EC 6.3.4.13
   ATP + Glycine + 5-Phosphoribosylamine => ADP + Phosphate + H+ + GAR  (cytosol)
   Genes: peg.1518

4. 10-Formyltetrahydrofolate:5'-phosphoribosylglycinamide (rxn03004), EC 2.1.2.2
   10-Formyltetrahydrofolate + GAR <=> H+ + Tetrahydrofolate + N-Formyl-GAR  (cytosol)
   Genes: peg.1240

5. 10-Formyltetrahydrofolate:5'-phosphoribosyl-5-amino-4- (rxn03137), EC 2.1.2.3
   10-Formyltetrahydrofolate + AICAR <=> Tetrahydrofolate + FAICAR  (cytosol)
   Genes: peg.233

6. IMP 1,2-hydrolase (decyclizing) (rxn00832), EC 2.1.2.3, 3.5.4.10
   H2O + IMP <=> FAICAR  (cytosol)
   Genes: peg.233

7. 5'-Phosphoribosylformylglycinamide:L-glutamine amido-ligase (rxn03084), EC 6.3.5.3
   H2O + ATP + L-Glutamine + N-Formyl-GAR => ADP + Phosphate + L-Glutamate + H+ + 5'-Phosphoribosylformylglycinamidine  (cytosol)
   Genes: peg.1122 and peg.1123 and peg.1126

8. 2-(Formamido)-N1-(5-phosphoribosyl)acetamidine cyclo-ligase (rxn02937), EC 6.3.3.1
   ATP + 5'-Phosphoribosylformylglycinamidine <=> ADP + Phosphate + H+ + AIR  (cytosol)
   Genes: peg.1239

9. 1-(5-Phospho-D-ribosyl)-5-amino-4-imidazolecarboxylate carboxy-lyase (rxn02938), EC 4.1.1.21
   H+ + 5'-Phosphoribosyl-4-carboxy-5-aminoimidazole => CO2 + AIR  (cytosol)
   Genes: (peg.294) or (peg.295)

10. 1-(5-Phosphoribosyl)-5-amino-4-carboxyimidazole:L-aspartate ligase (rxn03147), EC 6.3.2.6
   ATP + L-Aspartate + 5'-Phosphoribosyl-4-carboxy-5-aminoimidazole => ADP + Phosphate + 2 H+ + SAICAR  (cytosol)
   Genes: peg.1121

11. 1-(5'-Phosphoribosyl)-5-amino-4-(N-succinocarboxamide)-imidazole (rxn03136), EC 4.3.2.2
   SAICAR <=> Fumarate + AICAR  (cytosol)
   Genes: peg.1116

Genes: peg.1122, peg.1123, peg.1126, peg.1239, peg.1487, peg.482, peg.233, peg.294, peg.295, peg.1240, peg.1518, peg.1116, peg.1121